2702.513 (emmamglass/bacterialvaginosis_interactions): genome-scale metabolic model of Gardnerella vaginalis
File 2702.513.sbml in the GitHub repository emmamglass/bacterialvaginosis_interactions.

The model has 693 reactions, 743 metabolites and 227 genes. Metabolites by compartment: cytosol 632, extracellular 111.
The model file names no subsystems; reactions are grouped by the subsystem or pathway that their identifiers have in BiGG, VMH, KEGG or MetaCyc, so a group may be only a fragment of its pathway.

Subsystems (reactions, genes):
- Exchange and demand reactions: 112, 0
- Reactions with no subsystem: 109, 23
- Transport: 68, 0
- Purine metabolism: 43, 41
- Fatty acid biosynthesis: 35, 6
- Cysteine and methionine metabolism: 17, 12
- Pyrimidine metabolism: 17, 17
- Phenylalanine, tyrosine and tryptophan biosynthesis: 15, 10
- Pentose phosphate pathway: 13, 12
- Lipopolysaccharide biosynthesis: 13, 0
- Glycolysis / Gluconeogenesis: 11, 11
- Amino sugar and nucleotide sugar metabolism: 11, 4
- Porphyrin and chlorophyll metabolism: 9, 9
- Folate biosynthesis: 9, 4
- Glycerophospholipid metabolism: 8, 4
- Alanine, aspartate and glutamate metabolism: 8, 9
- Nicotinate and nicotinamide metabolism: 8, 9
- Peptidoglycan biosynthesis: 8, 4
- One carbon pool by folate: 7, 6
- Starch and sucrose metabolism: 6, 5
- Glycine, serine and threonine metabolism: 6, 5
- Thiamine metabolism: 6, 4
- Phenylalanine metabolism: 6, 4
- Glycerolipid metabolism: 5, 7
- Drug metabolism - other enzymes: 5, 5
- Arginine and proline metabolism: 5, 5
- Terpenoid backbone biosynthesis: 5, 3
- Propanoate metabolism: 4, 3
- Selenocompound metabolism: 4, 5
- Valine, leucine and isoleucine biosynthesis: 4, 2
- Riboflavin metabolism: 4, 3
- Vitamin B6 metabolism: 4, 2
- Valine, leucine and isoleucine degradation: 4, 3
- Sphingolipid metabolism: 4, 0
- Fructose and mannose metabolism: 3, 3
- Taurine and hypotaurine metabolism: 3, 2
- D-Glutamine and D-glutamate metabolism: 3, 3
- Fatty Acid Degradation: 3, 2
- Lysine biosynthesis: 3, 3
- Tyrosine metabolism: 3, 3
- Pantothenate and CoA biosynthesis: 3, 1
- Pyruvate metabolism: 3, 2
- Ubiquinone and other terpenoid-quinone biosynthesis: 3, 2
- Carbon fixation in photosynthetic organisms: 2, 2
- Streptomycin biosynthesis: 2, 2
- Biotin metabolism: 2, 2
- Nitrogen metabolism: 2, 4
- Chloroalkane and chloroalkene degradation: 2, 3
- Aminoacyl-tRNA biosynthesis: 2, 1
- Citrate cycle (TCA cycle): 2, 3
- Tryptophan metabolism: 2, 1
- Benzoate degradation: 2, 1
- Cyanoamino acid metabolism: 2, 1
- Naphthalene degradation: 2, 1
- Glutathione metabolism: 2, 1
- pyoverdine I biosynthesis: 2, 0
- muropeptide degradation: 2, 0
- archaetidylserine and archaetidylethanolamine biosynthesis: 2, 0
- anhydromuropeptides recycling II: 2, 0
- nitrogen fixation II (flavodoxin): 2, 0
- hypotaurine degradation: 2, 0
- Ether lipid metabolism: 2, 0
- Galactose metabolism: 1, 1
- Methane metabolism: 1, 1
- Ascorbate and aldarate metabolism: 1, 3
- D-Alanine metabolism: 1, 2
- Fatty acid elongation: 1, 1
- Pentose and glucuronate interconversions: 1, 1
- Biosynthesis of ansamycins: 1, 1
- enterobacterial common antigen biosynthesis: 1, 1
- Styrene degradation: 1, 1
- Aminobenzoate degradation: 1, 1
- glycerol degradation V: 1, 1
- Glyoxylate and dicarboxylate metabolism: 1, 1
- Phenylpropanoid biosynthesis: 1, 1
- Butanoate metabolism: 1, 1
- molybdenum cofactor biosynthesis: 1, 2
- Glycosphingolipid biosynthesis - ganglio series: 1, 1
- Synthesis and degradation of ketone bodies: 1, 1
- N-Glycan biosynthesis: 1, 1
- hydrogen production I: 1, 0
- pyrimidine deoxyribonucleosides salvage: 1, 0
- nitrate reduction I (denitrification): 1, 0
- poly(ribitol phosphate) wall teichoic acid biosynthesis I (B. subtilis): 1, 0
- vanillin biosynthesis I: 1, 0
- Stilbenoid, diarylheptanoid and gingerol biosynthesis: 1, 0
- nitrogen fixation I (ferredoxin): 1, 0
- rosmarinic acid biosynthesis I: 1, 0
- indole-3-acetate degradation: 1, 0
- resveratrol degradation: 1, 0
- superpathway of phospholipid biosynthesis I (bacteria): 1, 0
- Flavonoid biosynthesis: 1, 0
- formaldehyde assimilation I (serine pathway): 1, 0
- Sulfur metabolism: 1, 0
- nitrite-dependent anaerobic methane oxidation: 1, 0
- fructoselysine and psicoselysine degradation: 1, 0
- iron reduction and absorption: 1, 0

Biomass reaction Biomass Reaction: 0.4 Protein biosynthesis + 0.15 RNA transcription + 0.05 DNA replication + 0.05 Lipid + 0.2 Cell Wall polymer + 0.2 Cofactor Pool + 20 H2O + 20 ATP => Biomass + 20 ADP + 20 Phosphate